One subsystem of iYL1228 strain model KP12779, a genome-scale metabolic model of Klebsiella pneumoniae strain KP12779: 35 reactions and 39 genes.

1. Acetylornithine deacetylase, EC 3.5.1.14, 3.5.1.16
   N2-Acetyl-L-ornithine + H2O -> Acetate + Ornithine  (cytosol)
   Genes: argE [KPN_04246] or KPN_01464

2. Ornithine carbamoyltransferase, EC 2.1.3.3
   Carbamoyl phosphate + Ornithine <-> L-Citrulline + H+ + Phosphate  (cytosol)
   Genes: argI [KPN_04659]

3. Argininosuccinate synthase, EC 6.3.4.5
   L-Aspartate + ATP C10H12N5O13P3 + L-Citrulline -> AMP C10H12N5O7P + N(omega)-(L-Arginino)succinate + H+ + Diphosphate  (cytosol)
   Genes: argG [KPN_03580] or argH [KPN_04249]

4. Argininosuccinate lyase, EC 4.3.2.1
   N(omega)-(L-Arginino)succinate <-> L-Arginine + Fumarate  (cytosol)
   Genes: argG [KPN_03580] or argH [KPN_04249]

5. Arginine succinyltransferase, EC 2.3.1.109
   L-Arginine + Succinyl-CoA -> CoA + H+ + N2-Succinyl-L-arginine  (cytosol)
   Genes: astA [KPN_01222] or KPN_01494

6. Succinylarginine dihydrolase, EC 3.5.3.23
   2 H2O + 2 H+ + N2-Succinyl-L-arginine -> CO2 + 2 Ammonium + N2-Succinyl-L-ornithine  (cytosol)
   Genes: KPN_01496

7. Succinylornithine transaminase, EC 2.6.1.81
   2-Oxoglutarate + N2-Succinyl-L-ornithine -> L-Glutamate + N2-Succinyl-L-glutamate 5-semialdehyde  (cytosol)
   Genes: argD [KPN_03745] or KPN_01493 or argD [KPN_01221]

8. N-acetylglutamate synthase, EC 2.3.1.1
   Acetyl-CoA + L-Glutamate -> N-Acetyl-L-glutamate + CoA + H+  (cytosol)
   Genes: argA [KPN_03226]

9. Acetylglutamate kinase, EC 2.7.2.8
   N-Acetyl-L-glutamate + ATP C10H12N5O13P3 -> N-Acetyl-L-glutamyl 5-phosphate + ADP C10H12N5O10P2  (cytosol)
   Genes: argB [KPN_04248]

10. N-acetyl-g-glutamyl-phosphate reductase, EC 1.2.1.38
   N-Acetyl-L-glutamate 5-semialdehyde + NADP+ + Phosphate <-> N-Acetyl-L-glutamyl 5-phosphate + H+ + NADPH  (cytosol)
   Genes: argC [KPN_04247]

11. Acetylornithine transaminase, EC 2.6.1.11
   N2-Acetyl-L-ornithine + 2-Oxoglutarate <-> N-Acetyl-L-glutamate 5-semialdehyde + L-Glutamate  (cytosol)
   Genes: argD [KPN_03745] or KPN_01493 or argD [KPN_01221]

12. N-acetylornithine deacetylase
   N-Acetyl-L-glutamate 5-semialdehyde + H2O -> Acetate + L-Glutamate 5-semialdehyde  (cytosol)
   Genes: argE [KPN_04246] or KPN_01464

13. L-glutamate 5-semialdehyde dehydratase (spontaneous)
   L-Glutamate 5-semialdehyde -> 1-Pyrroline-5-carboxylate + H2O + H+  (cytosol)
   Genes: KPN_SPONT

14. 1-pyrroline-5-carboxylate dehydrogenase, EC 1.2.1.88, 1.5.1.12
   1-Pyrroline-5-carboxylate + 2 H2O + NAD+ -> L-Glutamate + H+ + NADH  (cytosol)
   Genes: putA [KPN_01041]

15. Glutamate 5-kinase, EC 2.7.2.11
   ATP C10H12N5O13P3 + L-Glutamate -> ADP C10H12N5O10P2 + L-Glutamate 5-phosphate  (cytosol)
   Genes: proB [KPN_00281]

16. Glutamate-5-semialdehyde dehydrogenase, EC 1.2.1.41
   L-Glutamate 5-phosphate + H+ + NADPH -> L-Glutamate 5-semialdehyde + NADP+ + Phosphate  (cytosol)
   Genes: proA [KPN_00280]

17. Pyrroline-5-carboxylate reductase, EC 1.5.1.2
   1-Pyrroline-5-carboxylate + 2 H+ + NADPH -> NADP+ + L-Proline  (cytosol)
   Genes: proC [KPN_00329]

18. Proline dehydrogenase, EC 1.5.-.-, 1.5.99.8
   FAD + L-Proline -> 1-Pyrroline-5-carboxylate + FADH2 + H+  (cytosol)
   Genes: putA [KPN_01041]

19. Ornithine Decarboxylase, EC 4.1.1.17
   H+ + Ornithine -> CO2 + Putrescine  (cytosol)
   Genes: speC [KPN_03397]

20. Putrescine Transaminase, EC 2.6.1.29, 2.6.1.82
   2-Oxoglutarate + Putrescine -> 4-Aminobutanal + L-Glutamate  (cytosol)
   Genes: ygjG [KPN_03501]

21. Aminobutyraldehyde dehydrogenase, EC 1.2.1.-, 1.2.1.19, 1.2.1.3
   4-Aminobutanal + H2O + NAD+ -> 4-Aminobutanoate + 2 H+ + NADH  (cytosol)
   Genes: ydcW [KPN_01924]

22. 4-aminobutyrate transaminase, EC 2.6.1.19
   4-Aminobutanoate + 2-Oxoglutarate -> L-Glutamate + Succinic semialdehyde  (cytosol)
   Genes: gabT [KPN_00255] or KPN_03825

23. Succinate-semialdehyde dehydrogenase (NADP), EC 1.2.1.16, 1.2.1.79
   H2O + NADP+ + Succinic semialdehyde -> 2 H+ + NADPH + Succinate  (cytosol)
   Genes: gabD [KPN_00256] or KPN_04772

24. Spermidine synthase, EC 2.5.1.16
   S-Adenosylmethioninamine + Putrescine -> 5-Methylthioadenosine + H+ + Spermidine  (cytosol)
   Genes: speE [KPN_00127]

25. Methylthioadenosine nucleosidase, EC 3.2.2.16, 3.2.2.9
   5-Methylthioadenosine + H2O -> 5-Methylthio-D-ribose + Adenine  (cytosol)
   Genes: pfs [KPN_00174]

26. Glutathionylspermidine synthetase, EC 6.3.1.8, 6.3.1.9
   ATP C10H12N5O13P3 + Reduced glutathione + Spermidine -> ADP C10H12N5O10P2 + Glutathionylspermidine + H+ + Phosphate  (cytosol)
   Genes: gss [KPN_03416]

27. Glutathionylspermidine amidase, EC 3.5.1.-, 3.5.1.78
   Glutathionylspermidine + H2O -> Reduced glutathione + Spermidine  (cytosol)
   Genes: gss [KPN_03416]

28. Spermidine acetyltransferase, EC 2.3.1.57
   Acetyl-CoA + Spermidine -> N1-Acetylspermidine + CoA + H+  (cytosol)
   Genes: speG [KPN_01583]

29. Spermidine acetyltransferase (N8), EC 2.3.1.57, 2.6.1.29
   Acetyl-CoA + Spermidine -> CoA + H+ + N8-Acetylspermidine  (cytosol)
   Genes: speG [KPN_01583]

30. Adenosylmethionine decarboxylase, EC 4.1.1.50
   S-Adenosyl-L-methionine + H+ -> S-Adenosylmethioninamine + CO2  (cytosol)
   Genes: speD [KPN_00126]

31. Agmatinase, EC 3.5.3.11
   Agmatine + H2O -> Putrescine + Urea CH4N2O  (cytosol)
   Genes: speB [KPN_03373]

32. Aminopeptidase (pro-gly)
   H2O + L-Prolinylglycine -> Glycine + L-Proline  (cytosol)
   Genes: pepN [KPN_00968] or pepB [KPN_02855] or pepD [KPN_00249] or pepA [KPN_04665]

33. Arginine decarboxylase, EC 4.1.1.19
   L-Arginine + H+ -> Agmatine + CO2  (periplasm)
   Genes: speA [KPN_03374]

34. Carbamoyl-phosphate synthase (glutamine-hydrolysing), EC 6.3.5.5
   2 ATP C10H12N5O13P3 + L-Glutamine + H2O + Bicarbonate -> 2 ADP C10H12N5O10P2 + Carbamoyl phosphate + L-Glutamate + 2 H+ + Phosphate  (cytosol)
   Genes: carA [KPN_00040] or carB [KPN_00041]

35. Succinylglutamate desuccinylase, EC 3.5.1.96
   H2O + N2-Succinyl-L-glutamate -> L-Glutamate + Succinate  (cytosol)
   Genes: KPN_01497

Genes: gabT, KPN_03825, ydcW, argB, argA, argE, KPN_01464, argD, KPN_01493, speD, speB, argC, pepN, pepB, pepD, pepA, speA, argG, argH, astA, KPN_01494, carA, carB, KPN_SPONT, proA, proB, gss, pfs, argI, speC, putA, proC, ygjG, KPN_01496, KPN_01497, speG, speE, gabD, KPN_04772

Subsystem: Arginine and Proline Metabolism